Aliivibrio_sp_A37_bc81_testmultiplegenomes (TheMEMOLab/SalmonMicrobialGenomeAtlas_SMGA): Arginine and proline metabolism
Organism: an organism or community that the file does not name
23 reactions and 27 genes.

1. 5-deoxyadenosine nuclosidase (5DOAN)
   5-Deoxyadenosine + Water → 5-deoxyribose + Adenine  (cytosol)

2. acetylglutamate kinase (ACGK), EC 2.7.2.8
   N-acetyl-L-glutamate(2-) + ATP → N-acetyl-L-gamma-glutamyl phosphate(3-) + ADP  (cytosol)
   Genes: Aliivibrio_sp._A37_bc81__testmultiplegenomes.RAST.CDS.1787

3. Arginine deiminase (ARGDA)
   L-arginine + Water → L-citrulline + Ammonium  (cytosol)
   Genes: Aliivibrio_sp._A37_bc81__testmultiplegenomes.RAST.CDS.2462

4. arginine decarboxylase (ARGDC), EC 4.1.1.19
   L-arginine + proton → agmatinium(2+) + Carbon dioxide  (cytosol)
   Genes: Aliivibrio_sp._A37_bc81__testmultiplegenomes.RAST.CDS.2723

5. agmatinase (AGMT), EC 3.5.3.11
   agmatinium(2+) + Water → Putrescine + Urea  (cytosol)
   Genes: Aliivibrio_sp._A37_bc81__testmultiplegenomes.RAST.CDS.2724

6. carboxyspermidine:NADP+ oxidoreductase (CSPMDDH), EC 1.5.1.43
   L-Aspartate 4-semialdehyde + Nicotinamide adenine dinucleotide phosphate - reduced + Putrescine ⇌ Carboxyspermidine + Water + Nicotinamide adenine dinucleotide phosphate  (cytosol)
   Genes: Aliivibrio_sp._A37_bc81__testmultiplegenomes.RAST.CDS.1112

7. carboxyspermidine decarboxylase (CSPMDDC), EC 4.1.1, 4.1.1.96
   Carboxyspermidine + 2 proton → Carbon dioxide + Spermidine  (cytosol)
   Genes: Aliivibrio_sp._A37_bc81__testmultiplegenomes.RAST.CDS.1111

8. Spermidine acetyltransferase (SPMDAT1), EC 2.3.1.57
   Acetyl-CoA + Spermidine → N(1)-acetylspermidinium(2+) + Coenzyme A + proton  (cytosol)
   Genes: Aliivibrio_sp._A37_bc81__testmultiplegenomes.RAST.CDS.3253

9. Spermidine acetyltransferase (N8) (SPMDAT2), EC 2.3.1.57, 2.6.1.29
   Acetyl-CoA + Spermidine → Coenzyme A + proton + N(8)-acetylspermidinium(2+)  (cytosol)
   Genes: Aliivibrio_sp._A37_bc81__testmultiplegenomes.RAST.CDS.3253

10. urease (UREA), EC 3.5.1.5
   Water + 2 proton + Urea → Carbon dioxide + 2 Ammonium  (cytosol)
   Genes: (Aliivibrio_sp._A37_bc81__testmultiplegenomes.RAST.CDS.36 and Aliivibrio_sp._A37_bc81__testmultiplegenomes.RAST.CDS.37 and Aliivibrio_sp._A37_bc81__testmultiplegenomes.RAST.CDS.35 and Aliivibrio_sp._A37_bc81__testmultiplegenomes.RAST.CDS.41) or (Aliivibrio_sp._A37_bc81__testmultiplegenomes.RAST.CDS.38 and Aliivibrio_sp._A37_bc81__testmultiplegenomes.RAST.CDS.40 and Aliivibrio_sp._A37_bc81__testmultiplegenomes.RAST.CDS.39)

11. Arginine succinyltransferase (AST), EC 2.3.1.109
   L-arginine + Succinyl-CoA → Coenzyme A + proton + N2-Succinyl-L-arginine  (cytosol)
   Genes: Aliivibrio_sp._A37_bc81__testmultiplegenomes.RAST.CDS.1765

12. Succinylarginine dihydrolase (SADH), EC 3.5.3.23
   2 Water + 2 proton + N2-Succinyl-L-arginine → Carbon dioxide + 2 Ammonium + N2-Succinyl-L-ornithine  (cytosol)
   Genes: Aliivibrio_sp._A37_bc81__testmultiplegenomes.RAST.CDS.4079

13. Succinylornithine transaminase (SOTA), EC 2.6.1.81
   2-Oxoglutarate + N2-Succinyl-L-ornithine → L-glutamate + N2-Succinyl-L-glutamate 5-semialdehyde  (cytosol)
   Genes: Aliivibrio_sp._A37_bc81__testmultiplegenomes.RAST.CDS.1766

14. glutamate 5-kinase (GLU5K), EC 2.7.2.11
   ATP + L-glutamate → ADP + L-Glutamate 5-phosphate  (cytosol)
   Genes: Aliivibrio_sp._A37_bc81__testmultiplegenomes.RAST.CDS.124

15. Glutamate-5-semialdehyde dehydrogenase, reversible (G5SDr)
   L-Glutamate 5-phosphate + proton + Nicotinamide adenine dinucleotide phosphate - reduced ⇌ L-Glutamate 5-semialdehyde + Nicotinamide adenine dinucleotide phosphate + hydrogenphosphate  (cytosol)
   Genes: Aliivibrio_sp._A37_bc81__testmultiplegenomes.RAST.CDS.125

16. Succinylglutamic semialdehyde dehydrogenase (SGSAD), EC 1.2.1.71
   Water + Nicotinamide adenine dinucleotide + N2-Succinyl-L-glutamate 5-semialdehyde → 2 proton + Nicotinamide adenine dinucleotide - reduced + N2-Succinyl-L-glutamate  (cytosol)
   Genes: Aliivibrio_sp._A37_bc81__testmultiplegenomes.RAST.CDS.1764

17. Succinylglutamate desuccinylase (SGDS), EC 3.5.1.96
   Water + N2-Succinyl-L-glutamate → L-glutamate + Succinate  (cytosol)
   Genes: Aliivibrio_sp._A37_bc81__testmultiplegenomes.RAST.CDS.644

18. Creatinine iminohydrolase (CRTNIH)
   creatinine + Water + proton ⇌ N-Methylhydantoin + Ammonium  (cytosol)
   Genes: Aliivibrio_sp._A37_bc81__testmultiplegenomes.RAST.CDS.2599

19. 2-dehydro-3-deoxy-phosphogluconate aldolase (DDPGA), EC 4.1.3.16, 4.1.3.42
   4-hydroxy-2-oxoglutarate(2-) ⇌ glyoxylate + Pyruvate  (cytosol)
   Genes: (Aliivibrio_sp._A37_bc81__testmultiplegenomes.RAST.CDS.2141 or Aliivibrio_sp._A37_bc81__testmultiplegenomes.RAST.CDS.656) and (Aliivibrio_sp._A37_bc81__testmultiplegenomes.RAST.CDS.656 or Aliivibrio_sp._A37_bc81__testmultiplegenomes.RAST.CDS.2141)

20. methylthioadenosine nucleosidase (MTAN), EC 3.2.2.16, 3.2.2.9
   5-Methylthioadenosine + Water → 5-Methylthio-D-ribose + Adenine  (cytosol)
   Genes: Aliivibrio_sp._A37_bc81__testmultiplegenomes.RAST.CDS.1611 and Aliivibrio_sp._A37_bc81__testmultiplegenomes.RAST.CDS.1611

21. L-ProlineNADP+ 5-oxidoreductase (P5CRyr)
   Nicotinamide adenine dinucleotide phosphate + L-proline ⇌ 1-Pyrroline-5-carboxylate + 2 proton + Nicotinamide adenine dinucleotide phosphate - reduced  (cytosol)
   Genes: Aliivibrio_sp._A37_bc81__testmultiplegenomes.RAST.CDS.2483

22. L-ProlineNAD+ 5-Oxidoreductase (PRO1x), EC 1.5.1.2, 1.5.99.8
   Nicotinamide adenine dinucleotide + L-proline → 1-Pyrroline-5-carboxylate + 2 proton + Nicotinamide adenine dinucleotide - reduced  (cytosol)
   Genes: Aliivibrio_sp._A37_bc81__testmultiplegenomes.RAST.CDS.2483

23. Proline Dehydrogenase (PROD2), EC 1.5.-.-, 1.5.99.8
   Flavin adenine dinucleotide oxidized + L-proline → 1-Pyrroline-5-carboxylate + Flavin adenine dinucleotide reduced + proton  (cytosol)
   Genes: Aliivibrio_sp._A37_bc81__testmultiplegenomes.RAST.CDS.2732

Genes: Aliivibrio_sp._A37_bc81__testmultiplegenomes.RAST.CDS.1787, Aliivibrio_sp._A37_bc81__testmultiplegenomes.RAST.CDS.2724, Aliivibrio_sp._A37_bc81__testmultiplegenomes.RAST.CDS.2462, Aliivibrio_sp._A37_bc81__testmultiplegenomes.RAST.CDS.2723, Aliivibrio_sp._A37_bc81__testmultiplegenomes.RAST.CDS.1765, Aliivibrio_sp._A37_bc81__testmultiplegenomes.RAST.CDS.2599, Aliivibrio_sp._A37_bc81__testmultiplegenomes.RAST.CDS.1111, Aliivibrio_sp._A37_bc81__testmultiplegenomes.RAST.CDS.1112, Aliivibrio_sp._A37_bc81__testmultiplegenomes.RAST.CDS.2141, Aliivibrio_sp._A37_bc81__testmultiplegenomes.RAST.CDS.656, Aliivibrio_sp._A37_bc81__testmultiplegenomes.RAST.CDS.125, Aliivibrio_sp._A37_bc81__testmultiplegenomes.RAST.CDS.124, Aliivibrio_sp._A37_bc81__testmultiplegenomes.RAST.CDS.1611, Aliivibrio_sp._A37_bc81__testmultiplegenomes.RAST.CDS.2483, Aliivibrio_sp._A37_bc81__testmultiplegenomes.RAST.CDS.2732, Aliivibrio_sp._A37_bc81__testmultiplegenomes.RAST.CDS.4079, Aliivibrio_sp._A37_bc81__testmultiplegenomes.RAST.CDS.644, Aliivibrio_sp._A37_bc81__testmultiplegenomes.RAST.CDS.1764, Aliivibrio_sp._A37_bc81__testmultiplegenomes.RAST.CDS.1766, Aliivibrio_sp._A37_bc81__testmultiplegenomes.RAST.CDS.3253, Aliivibrio_sp._A37_bc81__testmultiplegenomes.RAST.CDS.36, Aliivibrio_sp._A37_bc81__testmultiplegenomes.RAST.CDS.37, Aliivibrio_sp._A37_bc81__testmultiplegenomes.RAST.CDS.35, Aliivibrio_sp._A37_bc81__testmultiplegenomes.RAST.CDS.41, Aliivibrio_sp._A37_bc81__testmultiplegenomes.RAST.CDS.38, Aliivibrio_sp._A37_bc81__testmultiplegenomes.RAST.CDS.40, Aliivibrio_sp._A37_bc81__testmultiplegenomes.RAST.CDS.39